Organism: Rattus norvegicus
Category: Metabolite Pathway / Metabolic
Propagated by homology from PW016560

Summary
Phosphatidylethanolamines (PE) are a class of phospholipids that incorporate a phosphoric acid headgroup into a diacylglycerol backbone. They are the second most abundant phospholipid in eukaryotic cell membranes, and contrary to phosphatidylcholine, it is concentrated with phosphatidylserine in the cell membrane's inner leaflet. In the visualization, all enzymes that are dark green in colour are membrane-localized. The first pathway synthesizes phosphatidylethanolamine from ethanolamine via the Kennedy pathway. First, the cytosol-localized enzyme choline/ethanolamine kinase catalyzes the conversion of choline into phosphocholine. Second, choline-phosphate cytidylyltransferase, localized to the endoplasmic reticulum membrane, catalyzes the conversion of phosphocholine to CDP-choline. Last, choline/ethanolaminephosphotransferase catalyzes phosphatidylcholine biosynthesis from CDP-choline. It requires either magnesium or manganese ions as cofactors. Phosphatidylethanolamine is also synthesized from phosphatidylserine at the mitochondrial inner membrane by phosphatidylserine decarboxylase. Phosphatidylserine, itself, is synthesized using a base-exchange reaction with phosphatidylcholine. This reaction is catalyzed by phosphatidylserine synthase which is located in the endoplasmic reticulum membrane.

Reactions and transport
1. L-Serine + PC(22:1(13Z)/22:5(4Z,7Z,10Z,13Z,16Z)) => Choline + PS(22:1(13Z)/22:5(4Z,7Z,10Z,13Z,16Z)); catalysed by Phosphatidylserine synthase 1 (Ptdss1); EC 2.7.8.-
2. Transport: PS(22:1(13Z)/22:5(4Z,7Z,10Z,13Z,16Z)) [Endoplasmic Reticulum Membrane] => PS(22:1(13Z)/22:5(4Z,7Z,10Z,13Z,16Z)) [Mitochondrial Inner Membrane]
3. PS(22:1(13Z)/22:5(4Z,7Z,10Z,13Z,16Z)) => PE(22:1(13Z)/22:5(4Z,7Z,10Z,13Z,16Z)) + Carbon dioxide; catalysed by Phosphatidylserine decarboxylase proenzyme, mitochondrial (Pisd)
4. Transport: PE(22:1(13Z)/22:5(4Z,7Z,10Z,13Z,16Z)) [Endoplasmic Reticulum Membrane] => PE(22:1(13Z)/22:5(4Z,7Z,10Z,13Z,16Z)) [Mitochondrial Inner Membrane]
5. Ethanolamine + Adenosine triphosphate => Adenosine diphosphate + Hydrogen Ion + O-Phosphoethanolamine; catalysed by Choline/ethanolamine kinase (Chka); EC 2.7.1.82
6. Cytidine triphosphate + O-Phosphoethanolamine => CDP-Ethanolamine + Pyrophosphate; catalysed by Ethanolamine-phosphate cytidylyltransferase (Pcyt2); EC 2.7.7.14
7. CDP-Ethanolamine + DG(22:1(13Z)/22:5(4Z,7Z,10Z,13Z,16Z)/0:0) => Cytidine monophosphate + PE(22:1(13Z)/22:5(4Z,7Z,10Z,13Z,16Z)); catalysed by Cholinephosphotransferase 1 (Chpt1)

Linked pathways
Phosphatidylcholine Biosynthesis via PC(22:1(13Z)/22:5(4Z,7Z,10Z,13Z,16Z))

Proteins
Phosphatidylserine decarboxylase proenzyme, mitochondrial (Pisd, D3ZAW2); Phosphatidylserine synthase 1 (Ptdss1, Q5PQL5); Ethanolamine-phosphate cytidylyltransferase (Pcyt2, O88637); Choline kinase alpha (Chka, Q01134); Cholinephosphotransferase 1 (Chpt1, Q66H21)

Metabolites
Adenosine diphosphate; Adenosine triphosphate; CDP-Ethanolamine; Carbon dioxide; Choline; Cytidine monophosphate; Cytidine triphosphate; DG(22:1(13Z)/22:5(4Z,7Z,10Z,13Z,16Z)/0:0); Ethanolamine; Hydrogen Ion; L-Serine; O-Phosphoethanolamine; PC(22:1(13Z)/22:5(4Z,7Z,10Z,13Z,16Z)); PE(22:1(13Z)/22:5(4Z,7Z,10Z,13Z,16Z)); PS(22:1(13Z)/22:5(4Z,7Z,10Z,13Z,16Z)); Pyrophosphate

References
PMID 15057822, PMID 15632090, PMID 22673903, PMID 15489334, PMID 6862014, PMID 2618245

Pathway: Phosphatidylethanolamine Biosynthesis PE(22:1(13Z)/22:5(4Z,7Z,10Z,13Z,16Z)) (SMP0087882, PW088901)